Lysine biosynthesis in an organism or community that the file does not name
Subsystem of 1496.2548.PATRIC.KEGGprot.bhi (csbl/cdifficile_diet_interactions), a genome-scale metabolic model of an organism or community that the file does not name. It holds 12 reactions and 36 genes.
The model file names no subsystems; reactions are grouped by the subsystem or pathway that their identifiers have in BiGG, VMH, KEGG or MetaCyc, so a group may be only a fragment of its pathway.
Gene identifiers with a prefix, such as bsj:UP17_02535, appear to be sequence matches in KEGG and can belong to other species.

1. N-Succinyl-LL-2,6-diaminoheptanedioate amidohydrolase (rxn01973_c), EC 3.5.1.18
   N-Succinyl-L-2,6-diaminopimelate + H2O <=> Succinate + LL-2,6-Diaminopimelate  (cytosol)
   Genes: bsj:UP17_02535 or plx:CW734_04390 or cdc:CD196_1852 or cdc:CD196_0152 or pub:SAR11_0462 or lacy:A4V08_35160 or puf:UFO1_1051 or jeh:EJN90_09380 or cdc:CD196_0307 or tli:Tlie_0019

2. N6-Acetyl-LL-2,6-diaminoheptanedioate amidohydrolase (rxn01972_c), EC 3.5.1.47
   N-acetyl-LL-2,6-diaminopimelate + H2O <=> LL-2,6-Diaminopimelate + Acetate  (cytosol)
   Genes: cdf:CD630_32210 or mpz:Marpi_0578

3. DAPE (rxn27789_c), EC 5.1.1.7
   LL-2,6-Diaminopimelate <=> meso-2,6-Diaminopimelate  (cytosol)
   Genes: cdc:CD196_2430

4. Udp-N-Acetylmuramoyl-L-Alanyl-D-Glutamate:(L)-Meso-2,6-Diaminoheptanedioate Gamma-Ligase (Adp-Forming) (rxn02011_c), EC 6.3.2.13
   UDP-N-acetylmuramoyl-L-alanyl-D-glutamate + ATP + meso-2,6-Diaminopimelate => UDP-N-acetylmuramoyl-L-alanyl-D-gamma-glutamyl-meso-2-6-diaminopimelate + ADP + Phosphate + H+  (cytosol)
   Genes: smur:BWP33_05770 or cdc:CD196_2505

5. UDP-N-acetylmuramoyl-L-alanyl-D-glutamyl-meso-2,6-diaminopimeloyl-D-alanyl-D-alanine synthetase (rxn13914_c), EC 6.3.2.10, 6.3.2.15
   UDP-N-acetylmuramoyl-L-alanyl-D-gamma-glutamyl-meso-2-6-diaminopimelate + ATP + Ala-Ala <=> UDP-N-acetylmuramoyl-L-alanyl-D-glutamyl-6-carboxy-L-lysyl-D-alanyl- D-alanine + ADP + Phosphate + H+  (cytosol)
   Genes: dsf:UWK_01734 or thu:AC731_011185 or cdc:CD196_2496 or halk:CUU95_12670

6. DAP-decarboxylase (rxn27788_c), EC 4.1.1.20
   H+ + meso-2,6-Diaminopimelate => L-Lysine + CO2  (cytosol)
   Genes: caer:CSV91_01285 or cdc:CD196_1728 or cdc:CD196_1917

7. 2-Aminoadipic Aminotransferase (rxn17384_c), EC 2.6.1.39
   L-2-Aminoadipate + 2-Oxoglutarate <=> 2-Oxoadipate + L-Glutamate  (cytosol)
   Genes: cdc:CD196_2268 or aoe:Clos_1183 or cdrk:B9W14_12950 or dai:Desaci_2415 or cdc:CD196_3478 or cck:Ccar_08480 or roc:HF520_02675 or mas:Mahau_2250 or dgi:Desgi_0526

8. N-Succinyl-L-2,6-Diaminoheptanedioate:2-Oxoglutarate Amino-Transferase (rxn03087_c), EC 2.6.1.17
   2-Oxoglutarate + N-Succinyl-L-2,6-diaminopimelate <=> N-Succinyl-L-2-amino-6-oxopimelate + L-Glutamate  (cytosol)
   Genes: cdc:CD196_1901

9. Succinyl-Coa:2,3,4,5-Tetrahydropyridine-2,6-Dicarboxylate N-Succinyltransferase (rxn03031_c), EC 2.3.1.117
   H2O + Succinyl-CoA + tetrahydrodipicolinate <=> N-Succinyl-L-2-amino-6-oxopimelate + CoA  (cytosol)
   Genes: cdc:CD196_3041

10. (S)-2,3,4,5-tetrahydropyridine-2,6-dicarboxylate:NAD(P)+ oxidoreductase (rxn27816_c), EC 1.3.1.26
   tetrahydrodipicolinate + NAD <=> Dihydrodipicolinate + NADH + H+  (cytosol)
   Genes: cdf:CD630_32290 or cdc:CD196_3040

11. (S)-2,3,4,5-tetrahydropyridine-2,6-dicarboxylate:NAD(P)+ oxidoreductase (rxn27815_c), EC 1.3.1.26
   NADP + tetrahydrodipicolinate <=> NADPH + H+ + Dihydrodipicolinate  (cytosol)
   Genes: cdf:CD630_32290 or cdc:CD196_3040

12. Homocitrate Synthase (rxn30391_c), EC 2.3.3.14, 4.1.3.21
   H2O + Acetyl-CoA + 2-Oxoglutarate => Homocitrate + CoA + H+  (cytosol)
   Genes: cdc:CD196_0781

Genes: dsf:UWK_01734, thu:AC731_011185, cdc:CD196_2496, halk:CUU95_12670, bsj:UP17_02535, plx:CW734_04390, cdc:CD196_1852, cdc:CD196_0152, pub:SAR11_0462, lacy:A4V08_35160, puf:UFO1_1051, jeh:EJN90_09380, cdc:CD196_0307, tli:Tlie_0019, cdc:CD196_2268, aoe:Clos_1183, cdrk:B9W14_12950, dai:Desaci_2415, cdc:CD196_3478, cck:Ccar_08480, roc:HF520_02675, mas:Mahau_2250, dgi:Desgi_0526, cdf:CD630_32210, mpz:Marpi_0578, cdc:CD196_2430, smur:BWP33_05770, cdc:CD196_2505, cdc:CD196_1901, cdf:CD630_32290, cdc:CD196_3040, caer:CSV91_01285, cdc:CD196_1728, cdc:CD196_1917, cdc:CD196_0781, cdc:CD196_3041